Purine synthesis in Acinetobacter johnsonii CIP 64 6
Subsystem of AGORA2 Acinetobacter johnsonii CIP 64 6, a genome-scale metabolic model of Acinetobacter johnsonii CIP 64 6, version 2.01. It holds 12 reactions and 14 genes.

1. adenylsuccinate lyase (ADSL1r), EC 4.3.2.2
   N6-(1,2-Dicarboxyethyl)-AMP <-> AMP + Fumarate  (cytosol)
   Genes: (F986_RS08945 or WP_004694225.1) or (F986_RS08945 or WP_004694225.1)

2. adenylosuccinate lyase (ADSL2r), EC 4.3.2.2
   (S)-2-[5-Amino-1-(5-phospho-D-ribosyl)imidazole-4-carboxamido]succinate <-> 5-Amino-1-(5-Phospho-D-ribosyl)imidazole-4-carboxamide + Fumarate  (cytosol)
   Genes: (WP_004694225.1 or F986_RS08945) or (F986_RS08945 or WP_004694225.1)

3. Phosphoribosylaminoimidazolecarboxamide Formyltransferase (AICART), EC 2.1.2.3
   10-Formyltetrahydrofolate + 5-Amino-1-(5-Phospho-D-ribosyl)imidazole-4-carboxamide <-> 5-Formamido-1-(5-phospho-D-ribosyl)imidazole-4-carboxamide + 5,6,7,8-Tetrahydrofolate  (cytosol)
   Genes: 1217663.3.2267_12.peg

4. IMP Cyclohydrolase (IMPC), EC 2.1.2.3, 3.5.4.10
   H2O + IMP <-> 5-Formamido-1-(5-phospho-D-ribosyl)imidazole-4-carboxamide  (cytosol)
   Genes: 1217663.3.2267_12.peg

5. Glutamine Phosphoribosyldiphosphate Amidotransferase (GLUPRT), EC 2.4.2.14
   L-glutamine + H2O + 5-Phospho-alpha-D-ribose 1-diphosphate -> L-glutamate + Diphosphate + 5-Phospho-beta-D-ribosylamine  (cytosol)
   Genes: 1217663.3.2204.peg

6. phosphoribosylglycinamide synthetase (PRAGS), EC 6.3.4.13
   ATP + Glycine + 5-Phospho-beta-D-ribosylamine -> ADP + N1-(5-Phospho-D-ribosyl)glycinamide + H+ + phosphate  (cytosol)
   Genes: 1217663.3.2266.peg

7. phosphoribosylglycinamide formyltransferase, irreversible (GARFTi), EC 2.1.2.2
   10-Formyltetrahydrofolate + N1-(5-Phospho-D-ribosyl)glycinamide -> N2-Formyl-N1-(5-phospho-D-ribosyl)glycinamide + H+ + 5,6,7,8-Tetrahydrofolate  (cytosol)
   Genes: 1217663.3.702_4.peg or 1217663.3.946_3.peg

8. Phosphoribosylformylglycinamidine Synthase (PRFGS), EC 6.3.5.3
   ATP + N2-Formyl-N1-(5-phospho-D-ribosyl)glycinamide + L-glutamine + H2O -> ADP + 2-(Formamido)-N1-(5-phospho-D-ribosyl)acetamidine + L-glutamate + H+ + phosphate  (cytosol)
   Genes: 1217663.3.923_5_6.peg or 1217663.3.923_5_6.peg

9. phosphoribosylaminoimidazole synthase (PRAIS), EC 6.3.3.1
   ATP + 2-(Formamido)-N1-(5-phospho-D-ribosyl)acetamidine -> ADP + 5-amino-1-(5-phospho-D-ribosyl)imidazole + 2 H+ + phosphate  (cytosol)
   Genes: 1217663.3.945_8.peg

10. Phosphoribosylaminoimidazole carboxylase (AIRC4), EC 4.1.1.21
   5-amino-1-(5-phospho-D-ribosyl)imidazole + ATP + Bicarbonate -> 5-amino-1-(5-phospho-D-ribosyl)imidazole-4-carboxylate + ADP + H+ + phosphate  (cytosol)
   Genes: 1217663.3.2720_22.peg or 1217663.3.2721_9.peg

11. phosphoribosylaminoimidazolesuccinocarboxamide synthase (PRASCSi), EC 6.3.2.6
   5-amino-1-(5-phospho-D-ribosyl)imidazole-4-carboxylate + L-aspartate + ATP -> (S)-2-[5-Amino-1-(5-phospho-D-ribosyl)imidazole-4-carboxamido]succinate + ADP + H+ + phosphate  (cytosol)
   Genes: 1217663.3.3454_10.peg

12. GAR transformylase-T (GART), EC 2.1.2.-
   ATP + Formate + N1-(5-Phospho-D-ribosyl)glycinamide -> ADP + N2-Formyl-N1-(5-phospho-D-ribosyl)glycinamide + H+ + phosphate  (cytosol)
   Genes: F986_RS06905 or WP_004693454.1

Genes: F986_RS08945, WP_004694225.1, 1217663.3.2267_12.peg, 1217663.3.2720_22.peg, 1217663.3.2721_9.peg, 1217663.3.702_4.peg, 1217663.3.946_3.peg, F986_RS06905, WP_004693454.1, 1217663.3.2204.peg, 1217663.3.2266.peg, 1217663.3.945_8.peg, 1217663.3.3454_10.peg, 1217663.3.923_5_6.peg